Automatically generated from KEGG database (eljungqvist/eciGEL): Tyrosine metabolism
Organism: an organism or community that the file does not name
24 reactions and 7 genes.

reaction | equation | compartment | EC | gene rule | PMID
R01085: 3-fumarylpyruvate fumarylhydrolase | H2O + 3-Fumarylpyruvate + 0.0511136 prot_AKU27286.1 -> Pyruvate + H+ + Fumarate | cytosol | 3.7.1.5, 3.7.1.20 | IB49_13750 | -
R02695: 4-Hydroxyphenylacetaldehyde:NAD+ oxidoreductase | H2O + NAD+ + 4-Hydroxyphenylacetaldehyde + 0.128126 prot_AKU26059.1 -> NADH + 2 H+ + 4-Hydroxyphenylacetate | cytosol | 1.2.1.5, 1.2.1.29, 1.2.1.53 | IB49_05715 | -
R02698: 4-hydroxyphenylacetate,NADH:oxygen oxidoreductase (3-hydroxylating) | NADH + Oxygen + H+ + 4-Hydroxyphenylacetate + 0.00851185 prot_AKU26276.1 -> H2O + NAD+ + 3,4-Dihydroxyphenylacetate | cytosol | 1.14.14.9 | IB49_07205 | -
R02697: 4-Hydroxyphenylacetaldehyde:NADP+ oxidoreductase | H2O + NADP+ + 4-Hydroxyphenylacetaldehyde + 0.221117 prot_AKU26059.1 -> NADPH + 2 H+ + 4-Hydroxyphenylacetate | cytosol | 1.2.1.5 | IB49_05715 | -
R03300: 3,4-Dihydroxyphenylacetaldehyde:NAD+ oxidoreductase | H2O + NAD+ + 3,4-Dihydroxyphenylacetaldehyde + 0.781936 prot_AKU26059.1 -> NADH + 2 H+ + 3,4-Dihydroxyphenylacetate | cytosol | 1.2.1.5, 1.2.1.29 | IB49_05715 | -
R03302: 3,4-Dihydroxyphenylacetaldehyde:NADP+ oxidoreductase | H2O + NADP+ + 3,4-Dihydroxyphenylacetaldehyde + 0.331807 prot_AKU26059.1 -> NADPH + 2 H+ + 3,4-Dihydroxyphenylacetate | cytosol | 1.2.1.5 | IB49_05715 | -
R04418_EXP_1: 5-carboxymethyl-2-hydroxymuconic-semialdehyde:NAD+ oxidoreductase | H2O + NAD+ + 2-Hydroxy-5-carboxymethylmuconate semialdehyde + 0.608782 prot_AKU26059.1 -> NADH + 2 H+ + 5-Carboxymethyl-2-hydroxymuconate | cytosol | 1.1.1.312, 1.2.1.60 | IB49_05715 | -
R04418_EXP_2: 5-carboxymethyl-2-hydroxymuconic-semialdehyde:NAD+ oxidoreductase | H2O + NAD+ + 2-Hydroxy-5-carboxymethylmuconate semialdehyde + 0.5033 prot_AKU26282.1 -> NADH + 2 H+ + 5-Carboxymethyl-2-hydroxymuconate | cytosol | 1.1.1.312, 1.2.1.60 | IB49_07235 | -
R04888: 3-Methoxy-4-hydroxyphenylacetaldehyde:NAD+ oxidoreductase | H2O + NAD+ + 3-Methoxy-4-hydroxyphenylacetaldehyde + 0.0619628 prot_AKU26059.1 -> NADH + H+ + Homovanillate | cytosol | 1.2.1.5 | IB49_05715 | -
R04889: 3-Methoxy-4-hydroxyphenylacetaldehyde:NADP+ oxidoreductase | H2O + NADP+ + 3-Methoxy-4-hydroxyphenylacetaldehyde + 0.0783165 prot_AKU26059.1 -> NADPH + H+ + Homovanillate | cytosol | 1.2.1.5 | IB49_05715 | -
R04891: 3-Methoxy-4-hydroxyphenylglycolaldehyde:NAD+ oxidoreductase | H2O + NAD+ + 3-Methoxy-4-hydroxyphenylglycolaldehyde + 0.111657 prot_AKU26059.1 -> NADH + 2 H+ + 3-Methoxy-4-hydroxymandelate | cytosol | 1.2.1.5 | IB49_05715 | -
R04892: 3-Methoxy-4-hydroxyphenylglycolaldehyde:NADP+ oxidoreductase | H2O + NADP+ + 3-Methoxy-4-hydroxyphenylglycolaldehyde + 0.461732 prot_AKU26059.1 -> NADPH + 2 H+ + 3-Methoxy-4-hydroxymandelate | cytosol | 1.2.1.5 | IB49_05715 | -
R04134: rxn02885 | 2-Oxohept-3-enedioate + 1.09344 prot_AKU27286.1 -> 2-Hydroxyhepta-2,4-dienedioate | cytosol | 5.3.3.- | IB49_13750 | -
R04134_REV: (reversible) | 2-Hydroxyhepta-2,4-dienedioate + 0.19421 prot_AKU27286.1 -> 2-Oxohept-3-enedioate | cytosol | 5.3.3.- | IB49_13750 | -
R04380_REV: 5-oxopent-3-ene-1,2,5-tricarboxylate carboxy-lyase (reversible) | CO2 + 2-Hydroxyhepta-2,4-dienedioate + 0.138762 prot_AKU27286.1 -> H+ + 5-Carboxy-2-oxohept-3-enedioate | cytosol | 4.1.1.68 | IB49_13750 | -
R04380: 5-oxopent-3-ene-1,2,5-tricarboxylate carboxy-lyase | H+ + 5-Carboxy-2-oxohept-3-enedioate + 1.76355 prot_AKU27286.1 -> CO2 + 2-Hydroxyhepta-2,4-dienedioate | cytosol | 4.1.1.68 | IB49_13750 | -
R04880_EXP_1: 3,4-dihydroxyphenylethyleneglycol:NAD+ oxidoreductase | NAD+ + 3,4-Dihydroxyphenylethyleneglycol + 1.80863 prot_AKU27314.1 -> NADH + H+ + 3,4-Dihydroxymandelaldehyde | cytosol | 1.1.1.1 | IB49_13935 | -
R04880_REV_EXP_1: 3,4-dihydroxyphenylethyleneglycol:NAD+ oxidoreductase (reversible) | NADH + H+ + 3,4-Dihydroxymandelaldehyde + 1.75897 prot_AKU27314.1 -> NAD+ + 3,4-Dihydroxyphenylethyleneglycol | cytosol | 1.1.1.1 | IB49_13935 | -
R04880_EXP_2: 3,4-dihydroxyphenylethyleneglycol:NAD+ oxidoreductase | NAD+ + 3,4-Dihydroxyphenylethyleneglycol + 3.16953 prot_AKU27310.1 -> NADH + H+ + 3,4-Dihydroxymandelaldehyde | cytosol | 1.1.1.1 | IB49_13915 | -
R04880_REV_EXP_2: 3,4-dihydroxyphenylethyleneglycol:NAD+ oxidoreductase (reversible) | NADH + H+ + 3,4-Dihydroxymandelaldehyde + 3.1018 prot_AKU27310.1 -> NAD+ + 3,4-Dihydroxyphenylethyleneglycol | cytosol | 1.1.1.1 | IB49_13915 | -
R04880_EXP_3: 3,4-dihydroxyphenylethyleneglycol:NAD+ oxidoreductase | NAD+ + 3,4-Dihydroxyphenylethyleneglycol + 1.50202 prot_AKU25490.1 -> NADH + H+ + 3,4-Dihydroxymandelaldehyde | cytosol | 1.1.1.1 | IB49_02205 | -
R04880_REV_EXP_3: 3,4-dihydroxyphenylethyleneglycol:NAD+ oxidoreductase (reversible) | NADH + H+ + 3,4-Dihydroxymandelaldehyde + 0.287957 prot_AKU25490.1 -> NAD+ + 3,4-Dihydroxyphenylethyleneglycol | cytosol | 1.1.1.1 | IB49_02205 | -
R04882: 3,4-Dihydroxymandelaldehyde:NAD+ oxidoreductase | H2O + NAD+ + 3,4-Dihydroxymandelaldehyde + 0.479114 prot_AKU26059.1 -> NADH + 2 H+ + 3,4-Dihydroxymandelate | cytosol | 1.2.1.5 | IB49_05715 | -
R04883: 3,4-Dihydroxymandelaldehyde:NADP+ oxidoreductase | H2O + NADP+ + 3,4-Dihydroxymandelaldehyde + 1.28841 prot_AKU26059.1 -> NADPH + 2 H+ + 3,4-Dihydroxymandelate | cytosol | 1.2.1.5 | IB49_05715 | -

Genes: IB49_13750, IB49_05715, IB49_07205, IB49_07235, IB49_13935, IB49_13915, IB49_02205